One subsystem of filtered-Reactions.tbl (DriesClose/Validation-PaRMMoSaHN), a genome-scale metabolic model of an organism or community that the file does not name: 5 reactions and 3 genes.

1. 5,10-methylenetetrahydrofolate:NADP+ oxidoreductase, EC 1.5.1.5
   NADP + 5-10-Methylenetetrahydrofolate ⇌ NADPH + 5-10-Methenyltetrahydrofolate  (cytosol)
   Genes: MAHDIM_05015
   KEGG R01220; MetaNetX MNXR101749

2. 5,10-Methenyltetrahydrofolate 5-hydrolase(decyclizing), EC 3.5.4.9
   H2O + 5-10-Methenyltetrahydrofolate ⇌ H+ + 10-Formyltetrahydrofolate  (cytosol)
   Genes: MAHDIM_05015
   KEGG R01655; MetaNetX MNXR101748

3. Formate:tetrahydrofolate ligase (ADP-forming), EC 6.3.4.3
   ATP + Formate + Tetrahydrofolate → Phosphate + ADP + 10-Formyltetrahydrofolate  (cytosol)
   Genes: MAHDIM_05765
   KEGG R00943; MetaNetX MNXR99672

4. 5,10-Methylenetetrahydrofolate:glycine hydroxymethyltransferase, EC 2.1.2.1
   H2O + Glycine + 5-10-Methylenetetrahydrofolate ⇌ L-Serine + Tetrahydrofolate  (cytosol)
   Genes: MAHDIM_03505
   KEGG R00945; MetaNetX MNXR100142

5. 5,10-methylenetetrahydromethanopterin:glycine hydroxymethyltransferase, EC 2.1.2.1
   L-Serine + H4MPT → H2O + Glycine + 5,10-Methylenetetrahydromethanopterin  (cytosol)
   Genes: MAHDIM_03505

Subsystem: folate transformations I